AGORA2 Helicobacter pylori CPY1124: Fatty acid oxidation
Organism: Helicobacter pylori CPY1124
9 reactions and 7 genes.
Reactions are grouped by the subsystem they have in other AGORA2 strains.

1. acetyl-CoA C-acyltransferase (butanoyl-CoA) (r), EC 2.3.1.16
   Acetyl-CoA + Butanoyl-CoA <-> 3-Oxohexanoyl-CoA + CoA  (cytoplasm)
   Genes: AYS42_RS03910 or WP_001006988.1 or AYS42_RS03910

2. acetyl-CoA C-acyltransferase (hexanoyl-CoA) (r), EC 2.3.1.16
   Acetyl-CoA + Hexanoyl-CoA (n-C6:0CoA) <-> 3-Oxooctanoyl-CoA + CoA  (cytoplasm)
   Genes: AYS42_RS03910

3. acetyl-CoA C-acyltransferase (octanoyl-CoA) (r), EC 2.3.1.16
   Acetyl-CoA + Octanoyl-CoA (n-C8:0CoA) <-> 3-Oxodecanoyl-CoA + CoA  (cytoplasm)
   Genes: AYS42_RS03910

4. acetyl-CoA C-acyltransferase (decanoyl-CoA) (r), EC 2.3.1.16
   Acetyl-CoA + Decanoyl-CoA (n-C10:0CoA) <-> 3-Oxododecanoyl-CoA + CoA  (cytoplasm)
   Genes: AYS42_RS03910

5. acetyl-CoA C-acyltransferase (dodecanoyl-CoA) (r), EC 2.3.1.16
   Acetyl-CoA + Dodecanoyl-CoA (n-C12:0CoA) <-> 3-Oxotetradecanoyl-CoA + CoA  (cytoplasm)
   Genes: AYS42_RS03910

6. acetyl-CoA C-acyltransferase (tetradecanoyl-CoA) (r), EC 2.3.1.16
   Acetyl-CoA + Tetradecanoyl-CoA (n-C14:0CoA) <-> 3-oxopalmitoyl-CoA(4-) + CoA  (cytoplasm)
   Genes: AYS42_RS03910

7. O-Acylcarnitine acylhydrolase
   H2O + O-Acylcarnitine <-> R total + L-Carnitine + H+  (cytoplasm)
   Genes: WP_000542214.1

8. Acetyl Coenzyme A Acp Transacylase, EC 2.3.1.38
   acyl carrier protein + Acetyl-CoA <-> Acetyl-ACP + CoA  (cytoplasm)
   Genes: AYS42_RS03245 and AYS42_RS01985

9. Palmitoyl-CoA:retinol O-acyltransferase
   O2 + Palmitoyl-CoA (n-C16:0CoA) + All-trans-Retinol -> Retinyl Palmitate + CoA + H2O  (cytoplasm)
   Genes: AYS42_RS05820 or WP_001867669.1

Genes: AYS42_RS03910, WP_001006988.1, WP_000542214.1, AYS42_RS03245, AYS42_RS01985, AYS42_RS05820, WP_001867669.1